blankName (saracardoso/Metabolic_Models): Transport reactions (part 22 of 22)
Organism: Homo sapiens
4034 reactions and 586 genes.

- Sm (D18:1/16:1), Sphingomyelin [cytosol] → Sm (D18:1/16:1), Sphingomyelin [extracellular]. Transport of Sphingomyelin (D18:1/16:1), no gene assigned. Closed in the default model.
- Sm (D18:1/16:1), Sphingomyelin [extracellular] → Sm (D18:1/16:1), Sphingomyelin [cytosol]. Transport of Sphingomyelin (D18:1/16:1), Vescicular Transport (EC 3.6.3.1), no gene assigned. PMID 11581500, 10856719. Closed in the default model.
- ATP [cytosol] + H2O [cytosol] + Sm (D18:1/16:1), Sphingomyelin [cytosol] → ADP [cytosol] + H+ [cytosol] + Pi [cytosol] + Sm (D18:1/16:1), Sphingomyelin [extracellular]. Transport of Sphingomyelin (D18:1/16:1), Active Transport (EC 3.6.3.44), encoded by ABCB1 or ABCC1. Closed in the default model.
- Sm (D18:1/17:0), Sphingomyelin [cytosol] → Sm (D18:1/17:0), Sphingomyelin [extracellular]. Transport of Sphingomyelin (D18:1/17:0) (EC 2.3.1.13), no gene assigned. Closed in the default model.
- Sm (D18:1/17:0), Sphingomyelin [extracellular] → Sm (D18:1/17:0), Sphingomyelin [cytosol]. Transport of Sphingomyelin (D18:1/17:0), Vescicular (EC 3.6.3.1), no gene assigned. PMID 11581500, 10856719. Closed in the default model.
- ATP [cytosol] + H2O [cytosol] + Sm (D18:1/17:0), Sphingomyelin [cytosol] → ADP [cytosol] + H+ [cytosol] + Pi [cytosol] + Sm (D18:1/17:0), Sphingomyelin [extracellular]. Transport of Sphingomyelin (D18:1/17:0), Active (EC 3.6.3.44), encoded by ABCB1 or ABCC1. Closed in the default model.
- Sm (D18:1/18:0), Sphingomyelin [cytosol] → Sm (D18:1/18:0), Sphingomyelin [extracellular]. Transport of Sphingomyelin (D18:1/18:0), no gene assigned. Closed in the default model.
- Sm (D18:1/18:0), Sphingomyelin [extracellular] → Sm (D18:1/18:0), Sphingomyelin [cytosol]. Transport of Sphingomyelin (D18:1/18:0), Vescicular, no gene assigned. PMID 11581500, 10856719. Closed in the default model.
- ATP [cytosol] + H2O [cytosol] + Sm (D18:1/18:0), Sphingomyelin [cytosol] → ADP [cytosol] + H+ [cytosol] + Pi [cytosol] + Sm (D18:1/18:0), Sphingomyelin [extracellular]. Transport of Sphingomyelin (D18:1/18:0), Active (EC 3.6.3.44), encoded by ABCB1 or ABCC1. Closed in the default model.
- Sm (D18:1/18:1), Sphingomyelin [cytosol] → Sm (D18:1/18:1), Sphingomyelin [extracellular]. Transport of Sphingomyelin (D18:1/18:1), no gene assigned. Closed in the default model.
- Sm (D18:1/18:1), Sphingomyelin [extracellular] → Sm (D18:1/18:1), Sphingomyelin [cytosol]. Transport of Sphingomyelin (D18:1/18:1), Vescicular, no gene assigned. PMID 11581500, 10856719. Closed in the default model.
- ATP [cytosol] + H2O [cytosol] + Sm (D18:1/18:1), Sphingomyelin [cytosol] → ADP [cytosol] + H+ [cytosol] + Pi [cytosol] + Sm (D18:1/18:1), Sphingomyelin [extracellular]. Transport of Sphingomyelin (D18:1/18:1), Active (EC 3.6.3.44), encoded by ABCB1 or ABCC1. Closed in the default model.
- Sm (D18:1/20:0), Sphingomyelin [cytosol] → Sm (D18:1/20:0), Sphingomyelin [extracellular]. Transport of Sphingomyelin (D18:1/20:0), no gene assigned. Closed in the default model.
- Sm (D18:1/20:0), Sphingomyelin [extracellular] → Sm (D18:1/20:0), Sphingomyelin [cytosol]. Transport of Sphingomyelin (D18:1/20:0), Vescicular, no gene assigned. PMID 11581500, 10856719. Closed in the default model.
- ATP [cytosol] + H2O [cytosol] + Sm (D18:1/20:0), Sphingomyelin [cytosol] → ADP [cytosol] + H+ [cytosol] + Pi [cytosol] + Sm (D18:1/20:0), Sphingomyelin [extracellular]. Transport of Sphingomyelin (D18:1/20:0), Active (EC 3.6.3.44), encoded by ABCB1 or ABCC1. Closed in the default model.
- Sm (D18:1/20:1), Sphingomyelin [cytosol] → Sm (D18:1/20:1), Sphingomyelin [extracellular]. Transport of Sphingomyelin (D18:1/20:1), no gene assigned. Closed in the default model.
- Sm (D18:1/20:1), Sphingomyelin [extracellular] → Sm (D18:1/20:1), Sphingomyelin [cytosol]. Transport of Sphingomyelin (D18:1/20:1), Vescicular, no gene assigned. PMID 11581500, 10856719. Closed in the default model.
- ATP [cytosol] + H2O [cytosol] + Sm (D18:1/20:1), Sphingomyelin [cytosol] → ADP [cytosol] + H+ [cytosol] + Pi [cytosol] + Sm (D18:1/20:1), Sphingomyelin [extracellular]. Transport of Sphingomyelin (D18:1/20:1), Active (EC 3.6.3.44), encoded by ABCB1 or ABCC1. Closed in the default model.
- Sm (D18:1/21:0), Sphingomyelin [cytosol] → Sm (D18:1/21:0), Sphingomyelin [extracellular]. Transport of Sphingomyelin (D18:1/21:0), no gene assigned. Closed in the default model.
- Sm (D18:1/21:0), Sphingomyelin [extracellular] → Sm (D18:1/21:0), Sphingomyelin [cytosol]. Transport of Sphingomyelin (D18:1/21:0), Vescicular, no gene assigned. PMID 11581500, 10856719. Closed in the default model.
- ATP [cytosol] + H2O [cytosol] + Sm (D18:1/21:0), Sphingomyelin [cytosol] → ADP [cytosol] + H+ [cytosol] + Pi [cytosol] + Sm (D18:1/21:0), Sphingomyelin [extracellular]. Transport of Sphingomyelin (D18:1/21:0), Active (EC 3.6.3.44), encoded by ABCB1 or ABCC1. Closed in the default model.
- Sm (D18:1/22:0), Sphingomyelin [cytosol] → Sm (D18:1/22:0), Sphingomyelin [extracellular]. Transport of Sphingomyelin (D18:1/22:0), no gene assigned. Closed in the default model.
- Sm (D18:1/22:0), Sphingomyelin [extracellular] → Sm (D18:1/22:0), Sphingomyelin [cytosol]. Transport of Sphingomyelin (D18:1/22:0), Vescicular Transport, no gene assigned. PMID 11581500, 10856719. Closed in the default model.
- ATP [cytosol] + H2O [cytosol] + Sm (D18:1/22:0), Sphingomyelin [cytosol] → ADP [cytosol] + H+ [cytosol] + Pi [cytosol] + Sm (D18:1/22:0), Sphingomyelin [extracellular]. Transport of Sphingomyelin (D18:1/22:0), Active Transport (EC 3.6.3.44), encoded by ABCB1 or ABCC1. Closed in the default model.
- Sm (D18:1/22:1), Sphingomyelin [cytosol] → Sm (D18:1/22:1), Sphingomyelin [extracellular]. Transport of Sphingomyelin (D18:1/22:1) (EC 2.3.1.13), no gene assigned. Closed in the default model.
- Sm (D18:1/22:1), Sphingomyelin [extracellular] → Sm (D18:1/22:1), Sphingomyelin [cytosol]. Transport of Sphingomyelin (D18:1/22:1), Vescicular, no gene assigned. PMID 11581500, 10856719. Closed in the default model.
- ATP [cytosol] + H2O [cytosol] + Sm (D18:1/22:1), Sphingomyelin [cytosol] → ADP [cytosol] + H+ [cytosol] + Pi [cytosol] + Sm (D18:1/22:1), Sphingomyelin [extracellular]. Transport of Sphingomyelin (D18:1/22:1), Active (EC 3.6.3.44), encoded by ABCB1 or ABCC1. Closed in the default model.
- Sm (D18:1/23:0), Sphingomyelin [cytosol] → Sm (D18:1/23:0), Sphingomyelin [extracellular]. Transport of Sphingomyelin (D18:1/23:0), no gene assigned. Closed in the default model.
- Sm (D18:1/23:0), Sphingomyelin [extracellular] → Sm (D18:1/23:0), Sphingomyelin [cytosol]. Transport of Sphingomyelin (D18:1/23:0), Vescicular, no gene assigned. PMID 11581500, 10856719. Closed in the default model.
- ATP [cytosol] + H2O [cytosol] + Sm (D18:1/23:0), Sphingomyelin [cytosol] → ADP [cytosol] + H+ [cytosol] + Pi [cytosol] + Sm (D18:1/23:0), Sphingomyelin [extracellular]. Transport of Sphingomyelin (D18:1/23:0), Active (EC 3.6.3.44), encoded by ABCB1 or ABCC1. Closed in the default model.
- Sm (D18:0/24:0), Sphingomyelin [cytosol] → Sm (D18:0/24:0), Sphingomyelin [extracellular]. Transport of Sphingomyelin (D18:0/24:0), no gene assigned. Closed in the default model.
- Sm (D18:0/24:0), Sphingomyelin [extracellular] → Sm (D18:0/24:0), Sphingomyelin [cytosol]. Transport of Sphingomyelin (D18:0/24:0), Vescicular Transport, no gene assigned. PMID 11581500, 10856719. Closed in the default model.
- ATP [cytosol] + H2O [cytosol] + Sm (D18:0/24:0), Sphingomyelin [cytosol] → ADP [cytosol] + H+ [cytosol] + Pi [cytosol] + Sm (D18:0/24:0), Sphingomyelin [extracellular]. Transport of Sphingomyelin (D18:0/24:0), Active Transport (EC 3.6.3.44), encoded by ABCB1 or ABCC1. Closed in the default model.
- Sm (D18:0/25:0), Sphingomyelin [cytosol] → Sm (D18:0/25:0), Sphingomyelin [extracellular]. Transport of Sphingomyelin (D18:0/25:0), no gene assigned. Closed in the default model.
- Sm (D18:0/25:0), Sphingomyelin [extracellular] → Sm (D18:0/25:0), Sphingomyelin [cytosol]. Transport of Sphingomyelin (D18:0/25:0), Vescicular Transport, no gene assigned. PMID 11581500, 10856719. Closed in the default model.
- ATP [cytosol] + H2O [cytosol] + Sm (D18:0/25:0), Sphingomyelin [cytosol] → ADP [cytosol] + H+ [cytosol] + Pi [cytosol] + Sm (D18:0/25:0), Sphingomyelin [extracellular]. Transport of Sphingomyelin (D18:0/25:0), Active Transport (EC 3.6.3.44), encoded by ABCB1 or ABCC1. Closed in the default model.
- 2-Hydroxy-Isocaproate [extracellular] → 2-Hydroxy-Isocaproate [cytosol]. Transport of 2-Hydroxy-Isocaproate, Extracellular, Uptake (EC 3.6.3.44), no gene assigned. Closed in the default model.
- 2-Hydroxy-Isocaproate [cytosol] → 2-Hydroxy-Isocaproate [extracellular]. Transport of 2-Hydroxy-Isocaproate, Extracellular, Secretion, no gene assigned. Closed in the default model.
- methylamine [cytosol] ⇌ methylamine [extracellular]. Facilitated Diffusion via Aquaporin into Extracellular Space (EC 3.6.3.44), encoded by AQP8. PMID 15948717.
- H+ [cytosol] + methylamine [extracellular] → H+ [extracellular] + methylamine [cytosol]. Transport via Proton Antiport (Ammonium Transporter Rh Type C Or Type B) into Extracellular Space, encoded by RHBG or RHCG. Closed in the default model.
- Na+ [extracellular] + hexadecenoylcarnitine(9) [extracellular] → hexadecenoylcarnitine(9) [cytosol] + Na+ [cytosol]. Uptake via Octn2 Transporter into Extracellular Space, encoded by SLC1A5 or SLC22A5. PMID 9685390, 11306651. Closed in the default model.
- hexadecenoylcarnitine(9) [cytosol] ⇌ hexadecenoylcarnitine(9) [extracellular]. Passive Diffusion into Extracellular Space, no gene assigned. PMID 26037250.
- calcitriol [extracellular] → calcitriol [cytosol]. Transport As Vitamin D, encoded by NPC1L1 or SCARB1 or CD36.
- calcitriol [cytosol] → calcitriol [extracellular]. Assumed Passive Diffusion into Extracellular Space, no gene assigned. Closed in the default model.
- apoB100 [cytosol] → apoB100 [extracellular]. Transport of Apo B, Extracellular, no gene assigned. Closed in the default model.
- apoB100 [extracellular] → apoB100 [cytosol]. Transport of Apo B, Extracellular, no gene assigned. Closed in the default model.
- apoC1 [cytosol] → apoC1 [extracellular]. Transport of Apo C1, Extracellular, no gene assigned. Closed in the default model.
- apoC1 [extracellular] → apoC1 [cytosol]. Transport of Apo C1, Extracellular, no gene assigned. Closed in the default model.
- apoC2 [cytosol] → apoC2 [extracellular]. Transport of Apo C2, Extracellular, no gene assigned. Closed in the default model.
- apoC2 [extracellular] → apoC2 [cytosol]. Transport of Apo C2, Extracellular, no gene assigned. Closed in the default model.
- apoC3 [cytosol] → apoC3 [extracellular]. Transport of Apo C3, Extracellular, no gene assigned. Closed in the default model.
- apoC3 [extracellular] → apoC3 [cytosol]. Transport of Apo C3, Extracellular, no gene assigned. Closed in the default model.
- apoE [cytosol] → apoE [extracellular]. Transport of Apo E, Extracellular, no gene assigned.
- apoE [extracellular] → apoE [cytosol]. Transport of Apo E, Extracellular, no gene assigned. Closed in the default model.
- ATP [cytosol] + H2O [cytosol] + 12-Dehydrocholic acid; 12-Oxodeoxycholic acid; 12oxo-3alpha,7alpha-Dihydroxy-5beta-cholan-24-oic acid [cytosol] → ADP [cytosol] + H+ [cytosol] + Pi [cytosol] + 12-Dehydrocholic acid; 12-Oxodeoxycholic acid; 12oxo-3alpha,7alpha-Dihydroxy-5beta-cholan-24-oic acid [extracellular]. 12-Dehydrocholic acid ABC bile acid transporter, encoded by ABCC2 or ABCB11 or ABCC3 or ABCC4. PMID 25210150, 26579438, 23506869. Closed in the default model.
- HCO3- [cytosol] + 12-Dehydrocholic acid; 12-Oxodeoxycholic acid; 12oxo-3alpha,7alpha-Dihydroxy-5beta-cholan-24-oic acid [extracellular] → HCO3- [extracellular] + 12-Dehydrocholic acid; 12-Oxodeoxycholic acid; 12oxo-3alpha,7alpha-Dihydroxy-5beta-cholan-24-oic acid [cytosol]. 12-Dehydrocholic acid transport via bicarbonate countertransport, encoded by SLCO1B3 or SLCO1B1 or SLC51A or SLC51B. PMID 25210150, 26579438. Closed in the default model.
- 2 Na+ [extracellular] + 12-Dehydrocholic acid; 12-Oxodeoxycholic acid; 12oxo-3alpha,7alpha-Dihydroxy-5beta-cholan-24-oic acid [extracellular] → 2 Na+ [cytosol] + 12-Dehydrocholic acid; 12-Oxodeoxycholic acid; 12oxo-3alpha,7alpha-Dihydroxy-5beta-cholan-24-oic acid [cytosol]. 12-Dehydrocholic acid transport via sodium cotransport, encoded by SLC10A1 or SLC10A2. PMID 25210150, 26579438. Closed in the default model.
- ATP [cytosol] + H2O [cytosol] + 3-Dehydrochenodeoxychollyc acid; 7oxo-3alpha-hydroxy-5beta-cholan-24-oic acid [cytosol] → ADP [cytosol] + H+ [cytosol] + Pi [cytosol] + 3-Dehydrochenodeoxychollyc acid; 7oxo-3alpha-hydroxy-5beta-cholan-24-oic acid [extracellular]. 3-Dehydrochenodeoxycholic acid ABC bile acid transporter, encoded by ABCC2 or ABCB11 or ABCC3 or ABCC4. PMID 25210150, 26579438, 23506869. Closed in the default model.
- HCO3- [cytosol] + 3-Dehydrochenodeoxychollyc acid; 7oxo-3alpha-hydroxy-5beta-cholan-24-oic acid [extracellular] → HCO3- [extracellular] + 3-Dehydrochenodeoxychollyc acid; 7oxo-3alpha-hydroxy-5beta-cholan-24-oic acid [cytosol]. 3-Dehydrochenodeoxycholic acid transport via bicarbonate countertransport, encoded by SLCO1B3 or SLCO1B1 or SLC51A or SLC51B. PMID 25210150, 26579438. Closed in the default model.
- 2 Na+ [extracellular] + 3-Dehydrochenodeoxychollyc acid; 7oxo-3alpha-hydroxy-5beta-cholan-24-oic acid [extracellular] → 2 Na+ [cytosol] + 3-Dehydrochenodeoxychollyc acid; 7oxo-3alpha-hydroxy-5beta-cholan-24-oic acid [cytosol]. 3-Dehydrochenodeoxycholic acid transport via sodium cotransport, encoded by SLC10A1 or SLC10A2. PMID 25210150, 26579438. Closed in the default model.
- ATP [cytosol] + H2O [cytosol] + 3-Dehydrocholic acid; 3oxo-7alpha,12alpha-Dihydroxy-5beta-cholan-24-oic acid [cytosol] → ADP [cytosol] + H+ [cytosol] + Pi [cytosol] + 3-Dehydrocholic acid; 3oxo-7alpha,12alpha-Dihydroxy-5beta-cholan-24-oic acid [extracellular]. 3-Dehydrocholic acid  ABC bile acid transporter, encoded by ABCC2 or ABCB11 or ABCC3 or ABCC4. PMID 25210150, 26579438, 23506869. Closed in the default model.
- HCO3- [cytosol] + 3-Dehydrocholic acid; 3oxo-7alpha,12alpha-Dihydroxy-5beta-cholan-24-oic acid [extracellular] → HCO3- [extracellular] + 3-Dehydrocholic acid; 3oxo-7alpha,12alpha-Dihydroxy-5beta-cholan-24-oic acid [cytosol]. 3-Dehydrocholic acid  transport via bicarbonate countertransport, encoded by SLCO1B3 or SLCO1B1 or SLC51A or SLC51B. PMID 25210150, 26579438. Closed in the default model.
- 2 Na+ [extracellular] + 3-Dehydrocholic acid; 3oxo-7alpha,12alpha-Dihydroxy-5beta-cholan-24-oic acid [extracellular] → 2 Na+ [cytosol] + 3-Dehydrocholic acid; 3oxo-7alpha,12alpha-Dihydroxy-5beta-cholan-24-oic acid [cytosol]. 3-Dehydrocholic acid  transport via sodium cotransport, encoded by SLC10A1 or SLC10A2. PMID 25210150, 26579438. Closed in the default model.
- ATP [cytosol] + H2O [cytosol] + 3-dehydro-Deoxycholate [cytosol] → ADP [cytosol] + H+ [cytosol] + Pi [cytosol] + 3-dehydro-Deoxycholate [extracellular]. 3-dehydro-deoxycholic acid ABC bile acid transporter, encoded by ABCC2 or ABCB11 or ABCC3. PMID 25210150, 26579438. Closed in the default model.
- HCO3- [cytosol] + 3-dehydro-Deoxycholate [extracellular] → HCO3- [extracellular] + 3-dehydro-Deoxycholate [cytosol]. 3-dehydro-deoxycholic acid transport via bicarbonate countertransport, encoded by SLCO1B3 or SLCO1B1 or SLC51A or SLC51B. PMID 25210150, 26579438. Closed in the default model.
- 2 Na+ [extracellular] + 3-dehydro-Deoxycholate [extracellular] → 2 Na+ [cytosol] + 3-dehydro-Deoxycholate [cytosol]. 3-dehydro-deoxycholic acid transport via sodium cotransport, encoded by SLC10A1 or SLC10A2. PMID 25210150, 26579438. Closed in the default model.
- ATP [cytosol] + H2O [cytosol] + 3-dehydro-Lithocholate [cytosol] → ADP [cytosol] + H+ [cytosol] + Pi [cytosol] + 3-dehydro-Lithocholate [extracellular]. 3-dehydro-lithocholic acid ABC bile acid transporter, encoded by ABCC2 or ABCB11 or ABCC3. PMID 25210150, 26579438. Closed in the default model.
- HCO3- [cytosol] + 3-dehydro-Lithocholate [extracellular] → HCO3- [extracellular] + 3-dehydro-Lithocholate [cytosol]. 3-dehydro-lithocholic acid transport via bicarbonate countertransport, encoded by SLCO1B3 or SLCO1B1 or SLC51A or SLC51B. PMID 25210150, 26579438. Closed in the default model.
- 2 Na+ [extracellular] + 3-dehydro-Lithocholate [extracellular] → 2 Na+ [cytosol] + 3-dehydro-Lithocholate [cytosol]. 3-dehydro-lithocholic acid transport via sodium cotransport, encoded by SLC10A1 or SLC10A2. PMID 25210150, 26579438. Closed in the default model.
- ATP [cytosol] + H2O [cytosol] + 7-Dehydrochenodeoxycholic acid; 7oxo-3alpha-hydroxy-5beta-cholan-24-oic acid [cytosol] → ADP [cytosol] + H+ [cytosol] + Pi [cytosol] + 7-Dehydrochenodeoxycholic acid; 7oxo-3alpha-hydroxy-5beta-cholan-24-oic acid [extracellular]. 7-Dehydrochenodeoxycholic acid ABC bile acid transporter, encoded by ABCC2 or ABCB11 or ABCC3 or ABCC4. PMID 25210150, 26579438, 23506869. Closed in the default model.
- HCO3- [cytosol] + 7-Dehydrochenodeoxycholic acid; 7oxo-3alpha-hydroxy-5beta-cholan-24-oic acid [extracellular] → HCO3- [extracellular] + 7-Dehydrochenodeoxycholic acid; 7oxo-3alpha-hydroxy-5beta-cholan-24-oic acid [cytosol]. 7-Dehydrochenodeoxycholic acid transport via bicarbonate countertransport, encoded by SLCO1B3 or SLCO1B1 or SLC51A or SLC51B. PMID 25210150, 26579438. Closed in the default model.
- 2 Na+ [extracellular] + 7-Dehydrochenodeoxycholic acid; 7oxo-3alpha-hydroxy-5beta-cholan-24-oic acid [extracellular] → 2 Na+ [cytosol] + 7-Dehydrochenodeoxycholic acid; 7oxo-3alpha-hydroxy-5beta-cholan-24-oic acid [cytosol]. 7-Dehydrochenodeoxycholic acid transport via sodium cotransport, encoded by SLC10A1 or SLC10A2. PMID 25210150, 26579438. Closed in the default model.
- ATP [cytosol] + H2O [cytosol] + 7-Dehydrocholic acid; 7-Oxodeoxycholic acid; 7oxo-3alpha,12alpha-Dihydroxy-5beta-cholan-24-oic acid [cytosol] → ADP [cytosol] + H+ [cytosol] + Pi [cytosol] + 7-Dehydrocholic acid; 7-Oxodeoxycholic acid; 7oxo-3alpha,12alpha-Dihydroxy-5beta-cholan-24-oic acid [extracellular]. 7-Dehydrocholic acid ABC bile acid transporter, encoded by ABCC2 or ABCB11 or ABCC3 or ABCC4. PMID 25210150, 26579438, 23506869. Closed in the default model.
- HCO3- [cytosol] + 7-Dehydrocholic acid; 7-Oxodeoxycholic acid; 7oxo-3alpha,12alpha-Dihydroxy-5beta-cholan-24-oic acid [extracellular] → HCO3- [extracellular] + 7-Dehydrocholic acid; 7-Oxodeoxycholic acid; 7oxo-3alpha,12alpha-Dihydroxy-5beta-cholan-24-oic acid [cytosol]. 7-Dehydrocholic acid transport via bicarbonate countertransport, encoded by SLCO1B3 or SLCO1B1 or SLC51A or SLC51B. PMID 25210150, 26579438. Closed in the default model.
- 2 Na+ [extracellular] + 7-Dehydrocholic acid; 7-Oxodeoxycholic acid; 7oxo-3alpha,12alpha-Dihydroxy-5beta-cholan-24-oic acid [extracellular] → 2 Na+ [cytosol] + 7-Dehydrocholic acid; 7-Oxodeoxycholic acid; 7oxo-3alpha,12alpha-Dihydroxy-5beta-cholan-24-oic acid [cytosol]. 7-Dehydrocholic acid transport via sodium cotransport, encoded by SLC10A1 or SLC10A2. PMID 25210150, 26579438. Closed in the default model.
- ATP [cytosol] + H2O [cytosol] + Cholic acid 3-sulfate [cytosol] → ADP [cytosol] + H+ [cytosol] + Pi [cytosol] + Cholic acid 3-sulfate [extracellular]. Cholic acid 3-sulfate ABC bile acid transporter, encoded by ABCC2 or ABCC3 or ABCG2 or ABCC4. PMID 19131563, 25210150. Closed in the default model.
- HCO3- [cytosol] + Cholic acid 3-sulfate [extracellular] → HCO3- [extracellular] + Cholic acid 3-sulfate [cytosol]. Cholic acid 3-sulfate transport via bicarbonate countertransport, encoded by SLCO1B3 or SLCO1B1. PMID 19131563. Closed in the default model.
- ATP [cytosol] + H2O [cytosol] + Coprostanol [cytosol] → ADP [cytosol] + H+ [cytosol] + Pi [cytosol] + Coprostanol [extracellular]. Coprostanol ABC bile acid transporter, encoded by ABCC2 or ABCB11 or ABCC3 or ABCC4. PMID 25210150, 26579438, 23506869. Closed in the default model.
- HCO3- [cytosol] + Coprostanol [extracellular] → HCO3- [extracellular] + Coprostanol [cytosol]. Coprostanol transport via bicarbonate countertransport, encoded by SLCO1B3 or SLCO1B1 or SLC51A or SLC51B. PMID 25210150, 26579438. Closed in the default model.
- 2 Na+ [extracellular] + Coprostanol [extracellular] → 2 Na+ [cytosol] + Coprostanol [cytosol]. Coprostanol transport via sodium cotransport, encoded by SLC10A1 or SLC10A2. PMID 25210150, 26579438. Closed in the default model.
- ATP [cytosol] + H2O [cytosol] + Deoxycholic acid 3-sulfate [cytosol] → ADP [cytosol] + H+ [cytosol] + Pi [cytosol] + Deoxycholic acid 3-sulfate [extracellular]. Deoxycholic acid 3-sulfate ABC bile acid transporter, encoded by ABCC2 or ABCC3 or ABCG2 or ABCC4. PMID 19131563, 25210150. Closed in the default model.
- HCO3- [cytosol] + Deoxycholic acid 3-sulfate [extracellular] → HCO3- [extracellular] + Deoxycholic acid 3-sulfate [cytosol]. Deoxycholic acid 3-sulfate transport via bicarbonate countertransport, encoded by SLCO1B3 or SLCO1B1. PMID 19131563. Closed in the default model.
- ATP [cytosol] + H2O [cytosol] + Glycocholic acid 3-sulfate [cytosol] → ADP [cytosol] + H+ [cytosol] + Pi [cytosol] + Glycocholic acid 3-sulfate [extracellular]. Glycocholic acid 3-sulfate ABC bile acid transporter, encoded by ABCC2 or ABCC3 or ABCG2 or ABCC4. PMID 19131563, 25210150. Closed in the default model.
- HCO3- [cytosol] + Glycocholic acid 3-sulfate [extracellular] → HCO3- [extracellular] + Glycocholic acid 3-sulfate [cytosol]. Glycocholic acid 3-sulfate transport via bicarbonate countertransport, encoded by SLCO1B3 or SLCO1B1. PMID 19131563. Closed in the default model.
- ATP [cytosol] + H2O [cytosol] + Glycochenodeoxycholic acid 3-sulfate [cytosol] → ADP [cytosol] + H+ [cytosol] + Pi [cytosol] + Glycochenodeoxycholic acid 3-sulfate [extracellular]. Glycochenodeoxycholic acid 3-sulfate ABC bile acid transporter, encoded by ABCC2 or ABCC3 or ABCG2 or ABCC4. PMID 19131563, 25210150. Closed in the default model.
- HCO3- [cytosol] + Glycochenodeoxycholic acid 3-sulfate [extracellular] → HCO3- [extracellular] + Glycochenodeoxycholic acid 3-sulfate [cytosol]. Glycochenodeoxycholic acid 3-sulfate via bicarbonate countertransport, encoded by SLCO1B3 or SLCO1B1. PMID 19131563. Closed in the default model.
- ATP [cytosol] + H2O [cytosol] + Glycodeoxycholic acid 3-sulfate [cytosol] → ADP [cytosol] + H+ [cytosol] + Pi [cytosol] + Glycodeoxycholic acid 3-sulfate [extracellular]. Glycodeoxycholic acid 3-sulfate ABC bile acid transporter, encoded by ABCC2 or ABCC3 or ABCG2 or ABCC4. PMID 19131563, 25210150. Closed in the default model.
- HCO3- [cytosol] + Glycodeoxycholic acid 3-sulfate [extracellular] → HCO3- [extracellular] + Glycodeoxycholic acid 3-sulfate [cytosol]. Glycodeoxycholic acid 3-sulfate via bicarbonate countertransport, encoded by SLCO1B3 or SLCO1B1. PMID 19131563. Closed in the default model.
- ATP [cytosol] + H2O [cytosol] + Glycoursodeoxycholic acid 3-sulfate [cytosol] → ADP [cytosol] + H+ [cytosol] + Pi [cytosol] + Glycoursodeoxycholic acid 3-sulfate [extracellular]. Glycoursodeoxycholic acid 3-sulfate ABC bile acid transporter, encoded by ABCC2 or ABCC3 or ABCG2 or ABCC4. PMID 19131563, 25210150. Closed in the default model.
- HCO3- [cytosol] + Glycoursodeoxycholic acid 3-sulfate [extracellular] → HCO3- [extracellular] + Glycoursodeoxycholic acid 3-sulfate [cytosol]. Glycoursodeoxycholic acid 3-sulfate via bicarbonate countertransport, encoded by SLCO1B3 or SLCO1B1. PMID 19131563. Closed in the default model.
- ATP [cytosol] + H2O [cytosol] + Hyocholic acid; gamma-Muricholate [cytosol] → ADP [cytosol] + H+ [cytosol] + Pi [cytosol] + Hyocholic acid; gamma-Muricholate [extracellular]. hyocholic acid ABC bile acid transporter, encoded by ABCC2 or ABCB11 or ABCC3. PMID 25210150, 26579438. Closed in the default model.
- HCO3- [cytosol] + Hyocholic acid; gamma-Muricholate [extracellular] → HCO3- [extracellular] + Hyocholic acid; gamma-Muricholate [cytosol]. hyocholic acid transport via bicarbonate countertransport, encoded by SLCO1B3 or SLCO1B1 or SLC51A or SLC51B. PMID 25210150, 26579438. Closed in the default model.
- Hyocholic acid; gamma-Muricholate [cytosol] → Hyocholic acid; gamma-Muricholate [endoplasmic reticulum]. Bile salt transport (hyocholic acid), no gene assigned. PMID 15975683. Closed in the default model.
- 2 Na+ [extracellular] + Hyocholic acid; gamma-Muricholate [extracellular] → 2 Na+ [cytosol] + Hyocholic acid; gamma-Muricholate [cytosol]. hyocholic acid transport via sodium cotransport, encoded by SLC10A1 or SLC10A2. PMID 25210150, 26579438. Closed in the default model.
- ATP [cytosol] + H2O [cytosol] + Isochenodeoxycholic acid; 3beta,7alpha-Dihydroxy-5beta-cholanic acid [cytosol] → ADP [cytosol] + H+ [cytosol] + Pi [cytosol] + Isochenodeoxycholic acid; 3beta,7alpha-Dihydroxy-5beta-cholanic acid [extracellular]. Isochenodeoxycholic acid ABC bile acid transporter, encoded by ABCC2 or ABCB11 or ABCC3 or ABCC4. PMID 25210150, 26579438, 23506869. Closed in the default model.
- HCO3- [cytosol] + Isochenodeoxycholic acid; 3beta,7alpha-Dihydroxy-5beta-cholanic acid [extracellular] → HCO3- [extracellular] + Isochenodeoxycholic acid; 3beta,7alpha-Dihydroxy-5beta-cholanic acid [cytosol]. Isochenodeoxycholic acid transport via bicarbonate countertransport, encoded by SLCO1B3 or SLCO1B1 or SLC51A or SLC51B. PMID 25210150, 26579438. Closed in the default model.
- 2 Na+ [extracellular] + Isochenodeoxycholic acid; 3beta,7alpha-Dihydroxy-5beta-cholanic acid [extracellular] → 2 Na+ [cytosol] + Isochenodeoxycholic acid; 3beta,7alpha-Dihydroxy-5beta-cholanic acid [cytosol]. Isochenodeoxycholic acid transport via sodium cotransport, encoded by SLC10A1 or SLC10A2. PMID 25210150, 26579438. Closed in the default model.
- ATP [cytosol] + H2O [cytosol] + Isochenodeoxycholic acid; 3beta,7alpha,12alpha-Trihydroxy-5beta-cholanic acid [cytosol] → ADP [cytosol] + H+ [cytosol] + Pi [cytosol] + Isochenodeoxycholic acid; 3beta,7alpha,12alpha-Trihydroxy-5beta-cholanic acid [extracellular]. Isocholic acid ABC bile acid transporter, encoded by ABCC2 or ABCB11 or ABCC3 or ABCC4. PMID 25210150, 26579438, 23506869. Closed in the default model.
- HCO3- [cytosol] + Isochenodeoxycholic acid; 3beta,7alpha,12alpha-Trihydroxy-5beta-cholanic acid [extracellular] → HCO3- [extracellular] + Isochenodeoxycholic acid; 3beta,7alpha,12alpha-Trihydroxy-5beta-cholanic acid [cytosol]. Isocholic acid transport via bicarbonate countertransport, encoded by SLCO1B3 or SLCO1B1 or SLC51A or SLC51B. PMID 25210150, 26579438. Closed in the default model.
- 2 Na+ [extracellular] + Isochenodeoxycholic acid; 3beta,7alpha,12alpha-Trihydroxy-5beta-cholanic acid [extracellular] → 2 Na+ [cytosol] + Isochenodeoxycholic acid; 3beta,7alpha,12alpha-Trihydroxy-5beta-cholanic acid [cytosol]. Isocholic acid transport via sodium cotransport, encoded by SLC10A1 or SLC10A2. PMID 25210150, 26579438. Closed in the default model.
- ATP [cytosol] + H2O [cytosol] + Lithocholic acid 3-sulfate [cytosol] → ADP [cytosol] + H+ [cytosol] + Pi [cytosol] + Lithocholic acid 3-sulfate [extracellular]. Lithocholic acid 3-sulfate ABC bile acid transporter, encoded by ABCC2 or ABCC3 or ABCG2 or ABCC4. PMID 19131563, 25210150. Closed in the default model.
- HCO3- [cytosol] + Lithocholic acid 3-sulfate [extracellular] → HCO3- [extracellular] + Lithocholic acid 3-sulfate [cytosol]. Lithocholic acid 3-sulfate transport via bicarbonate countertransport, encoded by SLCO1B3 or SLCO1B1. PMID 19131563. Closed in the default model.
- ATP [cytosol] + H2O [cytosol] + Taurocholic acid 3-sulfate [cytosol] → ADP [cytosol] + H+ [cytosol] + Pi [cytosol] + Taurocholic acid 3-sulfate [extracellular]. Taurocholic acid 3-sulfate ABC bile acid transporter, encoded by ABCC2 or ABCC3 or ABCG2 or ABCC4. PMID 19131563, 25210150. Closed in the default model.
- HCO3- [cytosol] + Taurocholic acid 3-sulfate [extracellular] → HCO3- [extracellular] + Taurocholic acid 3-sulfate [cytosol]. Taurocholic acid 3-sulfate transport via bicarbonate countertransport, encoded by SLCO1B3 or SLCO1B1. PMID 19131563. Closed in the default model.
- ATP [cytosol] + H2O [cytosol] + Taurochenodeoxycholic acid 3-sulfate [cytosol] → ADP [cytosol] + H+ [cytosol] + Pi [cytosol] + Taurochenodeoxycholic acid 3-sulfate [extracellular]. Taurochenodeoxycholic acid 3-sulfate ABC bile acid transporter, encoded by ABCC2 or ABCC3 or ABCG2 or ABCC4. PMID 19131563, 25210150. Closed in the default model.
- HCO3- [cytosol] + Taurochenodeoxycholic acid 3-sulfate [extracellular] → HCO3- [extracellular] + Taurochenodeoxycholic acid 3-sulfate [cytosol]. Taurochenodeoxycholic acid 3-sulfate transport via bicarbonate countertransport, encoded by SLCO1B3 or SLCO1B1. PMID 19131563. Closed in the default model.
- ATP [cytosol] + H2O [cytosol] + Taurodeoxycholic acid 3-sulfate [cytosol] → ADP [cytosol] + H+ [cytosol] + Pi [cytosol] + Taurodeoxycholic acid 3-sulfate [extracellular]. Taurodeoxycholic acid 3-sulfate ABC bile acid transporter, encoded by ABCC2 or ABCC3 or ABCG2 or ABCC4. PMID 19131563, 25210150. Closed in the default model.
- HCO3- [cytosol] + Taurodeoxycholic acid 3-sulfate [extracellular] → HCO3- [extracellular] + Taurodeoxycholic acid 3-sulfate [cytosol]. Taurodeoxycholic acid 3-sulfate transport via bicarbonate countertransport, encoded by SLCO1B3 or SLCO1B1. PMID 19131563. Closed in the default model.
- ATP [cytosol] + H2O [cytosol] + Taurohyocholic acid; N-(3alpha,6alpha,7alpha-Trihydroxy-5beta-cholan-24-oyl)taurine [cytosol] → ADP [cytosol] + H+ [cytosol] + Pi [cytosol] + Taurohyocholic acid; N-(3alpha,6alpha,7alpha-Trihydroxy-5beta-cholan-24-oyl)taurine [extracellular]. taurohyocholic acid ABC bile acid transporter, encoded by ABCC2 or ABCB11 or ABCC3. PMID 25210150, 26579438. Closed in the default model.
- HCO3- [cytosol] + Taurohyocholic acid; N-(3alpha,6alpha,7alpha-Trihydroxy-5beta-cholan-24-oyl)taurine [extracellular] → HCO3- [extracellular] + Taurohyocholic acid; N-(3alpha,6alpha,7alpha-Trihydroxy-5beta-cholan-24-oyl)taurine [cytosol]. taurohyocholic acid transport via bicarbonate countertransport, encoded by SLCO1B3 or SLCO1B1 or SLC51A or SLC51B. PMID 25210150, 26579438. Closed in the default model.
- 2 Na+ [extracellular] + Taurohyocholic acid; N-(3alpha,6alpha,7alpha-Trihydroxy-5beta-cholan-24-oyl)taurine [extracellular] → 2 Na+ [cytosol] + Taurohyocholic acid; N-(3alpha,6alpha,7alpha-Trihydroxy-5beta-cholan-24-oyl)taurine [cytosol]. taurohyocholic acid transport via sodium cotransport, encoded by SLC10A1 or SLC10A2. PMID 25210150, 26579438. Closed in the default model.
- ATP [cytosol] + H2O [cytosol] + Tauroursodeoxycholic acid 3-sulfate [cytosol] → ADP [cytosol] + H+ [cytosol] + Pi [cytosol] + Tauroursodeoxycholic acid 3-sulfate [extracellular]. Tauroursodeoxycholic acid 3-sulfate ABC bile acid transporter, encoded by ABCC2 or ABCC3 or ABCG2 or ABCC4. PMID 19131563, 25210150. Closed in the default model.
- HCO3- [cytosol] + Tauroursodeoxycholic acid 3-sulfate [extracellular] → HCO3- [extracellular] + Tauroursodeoxycholic acid 3-sulfate [cytosol]. Tauroursodeoxycholic acid 3-sulfate transport via bicarbonate countertransport, encoded by SLCO1B3 or SLCO1B1. PMID 19131563. Closed in the default model.
- ATP [cytosol] + H2O [cytosol] + Ursocholic acid; 3alpha,7beta,12alpha-Trihydroxy-5beta-cholan-24-oic acid; 3alpha,7beta,12alpha-Trihydroxy-5beta-cholanic acid; 7beta-Hydroxyisocholic acid; 7-Epicholic acid [cytosol] → ADP [cytosol] + H+ [cytosol] + Pi [cytosol] + Ursocholic acid; 3alpha,7beta,12alpha-Trihydroxy-5beta-cholan-24-oic acid; 3alpha,7beta,12alpha-Trihydroxy-5beta-cholanic acid; 7beta-Hydroxyisocholic acid; 7-Epicholic acid [extracellular]. Ursocholic acid ABC bile acid transporter, encoded by ABCC2 or ABCB11 or ABCC3 or ABCC4. PMID 25210150, 26579438, 23506869. Closed in the default model.
- HCO3- [cytosol] + Ursocholic acid; 3alpha,7beta,12alpha-Trihydroxy-5beta-cholan-24-oic acid; 3alpha,7beta,12alpha-Trihydroxy-5beta-cholanic acid; 7beta-Hydroxyisocholic acid; 7-Epicholic acid [extracellular] → HCO3- [extracellular] + Ursocholic acid; 3alpha,7beta,12alpha-Trihydroxy-5beta-cholan-24-oic acid; 3alpha,7beta,12alpha-Trihydroxy-5beta-cholanic acid; 7beta-Hydroxyisocholic acid; 7-Epicholic acid [cytosol]. Ursocholic acid transport via bicarbonate countertransport, encoded by SLCO1B3 or SLCO1B1 or SLC51A or SLC51B. PMID 25210150, 26579438. Closed in the default model.
- 2 Na+ [extracellular] + Ursocholic acid; 3alpha,7beta,12alpha-Trihydroxy-5beta-cholan-24-oic acid; 3alpha,7beta,12alpha-Trihydroxy-5beta-cholanic acid; 7beta-Hydroxyisocholic acid; 7-Epicholic acid [extracellular] → 2 Na+ [cytosol] + Ursocholic acid; 3alpha,7beta,12alpha-Trihydroxy-5beta-cholan-24-oic acid; 3alpha,7beta,12alpha-Trihydroxy-5beta-cholanic acid; 7beta-Hydroxyisocholic acid; 7-Epicholic acid [cytosol]. Ursocholic acid transport via sodium cotransport, encoded by SLC10A1 or SLC10A2. PMID 25210150, 26579438. Closed in the default model.
- ATP [cytosol] + H2O [cytosol] + omega-muricholic acid [cytosol] → ADP [cytosol] + H+ [cytosol] + Pi [cytosol] + omega-muricholic acid [extracellular]. MAR10082, encoded by ABCB11 or ABCC3. PMID 17404808, 19498215. Closed in the default model.
- 2 Na+ [extracellular] + omega-muricholic acid [extracellular] → 2 Na+ [cytosol] + omega-muricholic acid [cytosol]. MAR10118, encoded by SLC10A1. PMID 17404808, 19498215. Closed in the default model.
- ATP [cytosol] + H2O [cytosol] + hyocholic acid [cytosol] → ADP [cytosol] + H+ [cytosol] + Pi [cytosol] + hyocholic acid [extracellular]. MAR10103, encoded by ABCB11 or ABCC3. PMID 17404808, 19498215. Closed in the default model.
- 2 Na+ [extracellular] + hyocholic acid [extracellular] → 2 Na+ [cytosol] + hyocholic acid [cytosol]. MAR10119, encoded by SLC10A1. PMID 17404808, 19498215. Closed in the default model.
- ATP [cytosol] + H2O [cytosol] + dehydrocholic acid [cytosol] → ADP [cytosol] + H+ [cytosol] + Pi [cytosol] + dehydrocholic acid [extracellular]. MAR10110, encoded by ABCB11 or ABCC3. PMID 17404808, 19498215. Closed in the default model.
- 2 Na+ [extracellular] + dehydrocholic acid [extracellular] → 2 Na+ [cytosol] + dehydrocholic acid [cytosol]. MAR10120, encoded by SLC10A1. PMID 17404808, 19498215. Closed in the default model.
- ATP [cytosol] + H2O [cytosol] + tauro-hyodeoxycholic acid [cytosol] → ADP [cytosol] + H+ [cytosol] + Pi [cytosol] + tauro-hyodeoxycholic acid [extracellular]. MAR10125, encoded by ABCB11 or ABCC3. PMID 17404808, 19498215. Closed in the default model.
- 2 Na+ [extracellular] + tauro-hyodeoxycholic acid [extracellular] → 2 Na+ [cytosol] + tauro-hyodeoxycholic acid [cytosol]. MAR10127, encoded by SLC10A1. PMID 17404808, 19498215. Closed in the default model.
Boundary reactions, extracellular, both ways: lathosterol.